One subsystem of BiGGr 562_61702, a genome-scale metabolic model of Escherichia coli (genome 562.61702): 3 reactions and 2 genes.
The model file names no subsystems; reactions are grouped by the subsystem or pathway that their identifiers have in BiGG, VMH, KEGG or MetaCyc, so a group may be only a fragment of its pathway.

1. guanylate cyclase, EC 4.6.1.1, 4.6.1.2
   GTP(4-) => 3',5'-cyclic GMP(1-) + diphosphate(3-)  (cytosol)

2. guanosine-5'-triphosphate,3'-diphosphate diphosphatase, EC 3.6.1.11, 3.6.1.40
   guanosine 3'-diphosphate 5'-triphosphate(7-) + water => hydron + hydrogenphosphate + guanosine 3',5'-bis(diphosphate)(6-)  (cytosol)
   Genes: HBOKIJIA_04531

3. guanine deaminase, EC 3.5.4.3
   guanine + water + hydron => ammonium + 7H-xanthine  (cytosol)
   Genes: HBOKIJIA_03571

Genes: HBOKIJIA_03571, HBOKIJIA_04531

Subsystem: Purine metabolism